One subsystem of KBase model GCF_000311765.1, a genome-scale metabolic model of Gluconobacter oxydans H24: 6 reactions and 5 genes.
The model file names no subsystems; reactions are grouped by the subsystem or pathway that their identifiers have in BiGG, VMH, KEGG or MetaCyc, so a group may be only a fragment of its pathway.

1. ATP:4-amino-5-hydroxymethyl-2-methylpyrimidine 5-phosphotransferase, EC 2.7.1.49
   ATP + Toxopyrimidine ⇌ ADP + H+ + 4-Amino-5-phosphomethyl-2-methylpyrimidine  (cytosol)
   Genes: B932_RS01625

2. ATP:4-amino-2-methyl-5-phosphomethylpyrimidine phosphotransferase, EC 2.7.4.7
   ATP + H+ + 4-Amino-5-phosphomethyl-2-methylpyrimidine ⇌ ADP + 4-Amino-2-methyl-5-diphosphomethylpyrimidine  (cytosol)
   Genes: B932_RS01625

3. 2-methyl-4-amino-5-hydroxymethylpyrimidine-diphosphate:4-methyl-5-(2-phosphoethyl)-thiazole 2-methyl-4-aminopyridine-5-methenyltransferase, EC 2.5.1.3
   4-Methyl-5--2-phosphoethyl-thiazole + 4-Amino-2-methyl-5-diphosphomethylpyrimidine ⇌ PPi + Thiamine phosphate  (cytosol)
   Genes: B932_RS11830

4. ATP:thiamin-phosphate phosphotransferase, EC 2.7.4.16
   ATP + H+ + Thiamine phosphate ⇌ ADP + TPP  (cytosol)
   Genes: B932_RS11985

5. glycine oxidase, EC 1.4.3.19
   Glycine → 3 H+ + Iminoglycine  (cytosol)
   Genes: B932_RS11845

6. 1-Deoxy-D-xylulose-5-phosphate pyruvate-lyase (carboxylating), EC 2.2.1.7
   Pyruvate + H+ + Glyceraldehyde3-phosphate → CO2 + 1-deoxy-D-xylulose5-phosphate  (cytosol)
   Genes: B932_RS10035

Subsystem: Thiamine metabolism